Transport, extracellular in Enterococcus faecium E1185
Subsystem of AGORA2 Enterococcus faecium E1185, a genome-scale metabolic model of Enterococcus faecium E1185, version 2.01. It holds 155 reactions and 176 genes.

- 1,2-Diacyl-sn-glycerol (dioctadecanoyl, n-C18:0) [extracellular space] → 1,2-Diacyl-sn-glycerol (dioctadecanoyl, n-C18:0) [cytosol]. 1,2 diacylglycerol transport (extracellular to cytoplasm, n-C18:0), no gene assigned.
- 1,5-Diaminopentane [cytosol] → 1,5-Diaminopentane [extracellular space]. 1,5-Diaminopentane (cadaverine) export, no gene assigned.
- 2-Oxobutanoate [extracellular space] + H+ [extracellular space] ⇌ 2-Oxobutanoate [cytosol] + H+ [cytosol]. 2-Oxobutanoate transport via proton symport, reversible, no gene assigned.
- Acetaldehyde [extracellular space] ⇌ Acetaldehyde [cytosol]. Acetaldehyde Reversible Transport, no gene assigned. MetaNetX MNXR95212.
- N-acetyl-D-glucosamine [extracellular space] + H+ [extracellular space] → N-acetyl-D-glucosamine [cytosol] + H+ [cytosol]. N-acetylglucosamine transport via proton symport irreversible, no gene assigned.
- N-acetyl-D-glucosamine [extracellular space] + Phosphoenolpyruvate [cytosol] → N-acetyl-D-glucosamine 6-phosphate(2-) [cytosol] + Pyruvate [cytosol]. N-Acetyl-D-glucosamine transport via PEP:Pyr PTS (EC 2.7.1.69), encoded by OGU_RS16435 and (OGU_RS17910 or OGU_RS09420) and (OGU_RS17910 or OGU_RS09420) and unknown gene. MetaNetX MNXR81468.
- (R)-Acetoin [extracellular space] ⇌ (R)-Acetoin [cytosol]. R acetoin diffusion, no gene assigned.
- Acetate [extracellular space] ⇌ Acetate [cytosol]. acetate transporter, no gene assigned.
- Adenosine [extracellular space] + H+ [extracellular space] ⇌ Adenosine [cytosol] + H+ [cytosol]. Adenosine Transport Cnt3, no gene assigned. MetaNetX MNXR491.
- Adenosylcobalamin [extracellular space] + ATP [cytosol] + H2O [cytosol] → Adenosylcobalamin [cytosol] + ADP [cytosol] + H+ [cytosol] + phosphate [cytosol]. Adenosylcobalamin transport via ABC system, encoded by 1138891.3.927_58.peg. MetaNetX MNXR79875.
- L-alanyl-L-aspartate [extracellular space] + ATP [cytosol] + H2O [cytosol] → ADP [cytosol] + L-alanyl-L-aspartate [cytosol] + H+ [cytosol] + phosphate [cytosol]. L-alanyl-L-aspartate transport via ABC system, encoded by (OGU_RS15355 or OGU_RS14455) or (OGU_RS14445 or OGU_RS15365) or (OGU_RS15350 or OGU_RS14450) or (OGU_RS14430 or OGU_RS15370 or OGU_RS19600). MetaNetX MNXR66728.
- L-alanyl-L-glutamine [extracellular space] + ATP [cytosol] + H2O [cytosol] → ADP [cytosol] + L-alanyl-L-glutamine [cytosol] + H+ [cytosol] + phosphate [cytosol]. L-alanyl-L-glutamine transport via ABC system, encoded by (OGU_RS15355 or OGU_RS14455) or (OGU_RS14445 or OGU_RS15365) or (OGU_RS15350 or OGU_RS14450) or (OGU_RS19600 or OGU_RS14430 or OGU_RS15370). MetaNetX MNXR66733.
- L-alanyl-L-glutamate [extracellular space] + ATP [cytosol] + H2O [cytosol] → ADP [cytosol] + L-alanyl-L-glutamate [cytosol] + H+ [cytosol] + phosphate [cytosol]. L-alanyl-L-glutamate transport via ABC system, encoded by (OGU_RS15355 or OGU_RS14455) or (OGU_RS14445 or OGU_RS15365) or (OGU_RS14450 or OGU_RS15350) or (OGU_RS19600 or OGU_RS15370 or OGU_RS14430). MetaNetX MNXR27782.
- L-alanylglycine [extracellular space] + ATP [cytosol] + H2O [cytosol] → ADP [cytosol] + L-alanylglycine [cytosol] + H+ [cytosol] + phosphate [cytosol]. L-alanylglycine transport via ABC system, encoded by (OGU_RS14455 or OGU_RS15355) or (OGU_RS15365 or OGU_RS14445) or (OGU_RS15350 or OGU_RS14450) or (OGU_RS19600 or OGU_RS14430 or OGU_RS15370). MetaNetX MNXR66734.
- L-alanyl-L-histidine [extracellular space] + ATP [cytosol] + H2O [cytosol] → ADP [cytosol] + L-alanyl-L-histidine [cytosol] + H+ [cytosol] + phosphate [cytosol]. L-alanyl-L-histidine transport via ABC system, encoded by (OGU_RS15355 or OGU_RS14455) or (OGU_RS15365 or OGU_RS14445) or (OGU_RS14450 or OGU_RS15350) or (OGU_RS19600 or OGU_RS14430 or OGU_RS15370). MetaNetX MNXR66735.
- L-alanyl-L-leucine [extracellular space] + ATP [cytosol] + H2O [cytosol] → ADP [cytosol] + L-alanyl-L-leucine [cytosol] + H+ [cytosol] + phosphate [cytosol]. L-alanyl-L-leucine transport via ABC system, encoded by (OGU_RS15355 or OGU_RS14455) or (OGU_RS15365 or OGU_RS14445) or (OGU_RS14450 or OGU_RS15350) or (OGU_RS14430 or OGU_RS15370 or OGU_RS19600). MetaNetX MNXR66736.
- L-alanine [extracellular space] ⇌ L-alanine [cytosol]. Transport of Alanine via Pat4, encoded by 1138891.3.161.peg or 1138891.3.1926.peg.
- L-alanyl-L-threonine [extracellular space] + ATP [cytosol] + H2O [cytosol] → ADP [cytosol] + L-alanyl-L-threonine [cytosol] + H+ [cytosol] + phosphate [cytosol]. L-alanyl-L-threonine transport via ABC system, encoded by (OGU_RS15355 or OGU_RS14455) or (OGU_RS15365 or OGU_RS14445) or (OGU_RS14450 or OGU_RS15350) or (OGU_RS19600 or OGU_RS15370 or OGU_RS14430). MetaNetX MNXR79909.
- Arbutin [extracellular space] + Phosphoenolpyruvate [cytosol] → Arbutin 6-phosphate [cytosol] + Pyruvate [cytosol]. arbutin transport via PEP:Pyr PTS, encoded by unknown gene and (OGU_RS06830 or OGU_RS06950 or OGU_RS08170 or OGU_RS17445) and (OGU_RS06950 or OGU_RS06830 or OGU_RS17445 or OGU_RS08170) and (OGU_RS06950 or OGU_RS06830 or OGU_RS17445 or OGU_RS08170) and OGU_RS16435. MetaNetX MNXR27756.
- L-arabinose [extracellular space] + ATP [cytosol] + H2O [cytosol] → ADP [cytosol] + L-arabinose [cytosol] + H+ [cytosol] + phosphate [cytosol]. L-arabinose transport via ABC system (EC 3.6.3.17), encoded by (OGU_RS13005 and OGU_RS13010 and OGU_RS13000) or OGU_RS14510 or OGU_RS11525 or OGU_RS11520 or OGU_RS11515. MetaNetX MNXR774.
- L-arabinose [extracellular space] + H+ [extracellular space] ⇌ L-arabinose [cytosol] + H+ [cytosol]. L-arabinose transport via proton symport, encoded by OGU_RS14130. MetaNetX MNXR775.
- L-arginine [extracellular space] + H+ [extracellular space] → L-arginine [cytosol] + H+ [cytosol]. L arginine transport in via proton symport, no gene assigned. MetaNetX MNXR786.
- L-arginine [extracellular space] + Ornithine [cytosol] ⇌ L-arginine [cytosol] + Ornithine [extracellular space]. Y+Lat2 Utilized Transport, encoded by 1138891.3.1233.peg or 1138891.3.172.peg or 1138891.3.81.peg. MetaNetX MNXR30738.
- Arsenobetaine [extracellular space] + ATP [cytosol] + H2O [cytosol] → ADP [cytosol] + Arsenobetaine [cytosol] + H+ [cytosol] + phosphate [cytosol]. arsenobetaine transport in via ABC system, encoded by OGU_RS13645 and OGU_RS13640 and OGU_RS13645. MetaNetX MNXR79898.
- ATP [cytosol] + Biotin [extracellular space] + H2O [cytosol] → ADP [cytosol] + Biotin [cytosol] + H+ [cytosol] + phosphate [cytosol]. Biotin transport via ABC system, encoded by 1138891.3.1904_16.peg. MetaNetX MNXR27598.
- calcium(2+) [extracellular space] + H+ [cytosol] → calcium(2+) [cytosol] + H+ [extracellular space]. Calcium transport via proton antiport, irreversible, no gene assigned. MetaNetX MNXR1036.
- ATP [cytosol] + Cadmium [cytosol] + H2O [cytosol] → ADP [cytosol] + Cadmium [extracellular space] + H+ [cytosol] + phosphate [cytosol]. cadmium transport out via ABC system (EC 3.6.3.3, 3.6.3.46), encoded by OGU_RS08515 or OGU_RS08360 or OGU_RS08540 or OGU_RS11365 or OGU_RS16295 or OGU_RS08545. MetaNetX MNXR19981.
- cellobiose [extracellular space] + Phosphoenolpyruvate [cytosol] → 6-Phospho-beta-D-glucosyl-(1,4)-D-glucose [cytosol] + Pyruvate [cytosol]. cellobiose transport via PEPPyr PTS, encoded by ((OGU_RS13720 or OGU_RS09385 or OGU_RS12970 or OGU_RS12545 or OGU_RS16775 or OGU_RS12260) and (OGU_RS12960 or OGU_RS16780)) or (OGU_RS07985 or OGU_RS16785 or OGU_RS12950). MetaNetX MNXR66727.
- ATP [cytosol] + L-cysteinylglycine [extracellular space] + H2O [cytosol] → ADP [cytosol] + L-cysteinylglycine [cytosol] + H+ [cytosol] + phosphate [cytosol]. L-cysteinylglycine transport via ABC system, encoded by (OGU_RS14455 or OGU_RS15355) or (OGU_RS15365 or OGU_RS14445) or (OGU_RS14450 or OGU_RS15350) or (OGU_RS19600 or OGU_RS15370 or OGU_RS14430). MetaNetX MNXR1130.
- ATP [cytosol] + Choline [extracellular space] + H2O [cytosol] → ADP [cytosol] + Choline [cytosol] + H+ [cytosol] + phosphate [cytosol]. choline transport via ABC system, encoded by OGU_RS15805 and OGU_RS15810 and OGU_RS15800 and OGU_RS15815. MetaNetX MNXR1145.
- Choline [extracellular space] + H+ [extracellular space] ⇌ Choline [cytosol] + H+ [cytosol]. choline transport via proton symport, reversible, encoded by OGU_RS14285 or OGU_RS17605. MetaNetX MNXR1146.
- ATP [cytosol] + Choline sulfate [extracellular space] + H2O [cytosol] → ADP [cytosol] + Choline sulfate [cytosol] + H+ [cytosol] + phosphate [cytosol]. Choline ABC transport, encoded by OGU_RS15815 and OGU_RS15810 and OGU_RS15800 and OGU_RS15805. MetaNetX MNXR1157.
- CO2 [extracellular space] ⇌ CO2 [cytosol]. CO2 Transporter via Diffusion, no gene assigned. MetaNetX MNXR96810.
- Co2+ [cytosol] ⇌ Co2+ [extracellular space]. cobalt transport in/out via permease (no H+), encoded by OGU_RS16905. MetaNetX MNXR82021.
- ATP [cytosol] + L-Carnitine [extracellular space] + H2O [cytosol] → ADP [cytosol] + L-Carnitine [cytosol] + H+ [cytosol] + phosphate [cytosol]. L-carnitine transport via ABC system, encoded by OGU_RS15815 and OGU_RS15805 and OGU_RS15810 and OGU_RS15800. MetaNetX MNXR93923.
- ATP [cytosol] + crotonobetaine [extracellular space] + H2O [cytosol] → ADP [cytosol] + crotonobetaine [cytosol] + H+ [cytosol] + phosphate [cytosol]. Crotono-betaine ABC transport, encoded by OGU_RS13645 and OGU_RS13640 and OGU_RS13645. MetaNetX MNXR1315.
- D-alanine [extracellular space] + H+ [extracellular space] ⇌ D-alanine [cytosol] + H+ [cytosol]. D-Alanine Transport via Proton Symport, encoded by OGU_RS15610 or (unknown gene and OGU_RS15610). MetaNetX MNXR97135.
- ATP [cytosol] + Gemcitabine [extracellular space] + H2O [cytosol] → ADP [cytosol] + Gemcitabine [cytosol] + H+ [cytosol] + phosphate [cytosol]. Gemcitabine (2,2-difluorodeoxycytidine) Purine nucleoside ABC transporter, no gene assigned.
- 2,2-Difluorodeoxyuridine [cytosol] → 2,2-Difluorodeoxyuridine [extracellular space]. 2,2-Difluorodeoxyuridine export, no gene assigned.
- L-dopa [extracellular space] + Dopamine [cytosol] ⇌ L-dopa [cytosol] + Dopamine [extracellular space]. L-Dopa/Dopamine antiport, encoded by 1138891.3.2563.peg.
- L-dopa [extracellular space] + Dopamine [cytosol] + H+ [cytosol] + Sodium [extracellular space] ⇌ L-dopa [cytosol] + Dopamine [extracellular space] + H+ [extracellular space] + Sodium [cytosol]. L-Dopa/Dopamine antiport via Na+ and proton, encoded by 1138891.3.2564.peg.
- ATP [cytosol] + 2-deoxy-D-ribose [extracellular space] + H2O [cytosol] → ADP [cytosol] + 2-deoxy-D-ribose [cytosol] + H+ [cytosol] + phosphate [cytosol]. Deoxyribose transport via ABC system, encoded by unknown genes and OGU_RS18850 and unknown gene. MetaNetX MNXR53371.
- H+ [extracellular space] + D-serine [extracellular space] ⇌ H+ [cytosol] + D-serine [cytosol]. d_Serine transport via proton symport, encoded by OGU_RS15610. MetaNetX MNXR1803.
- H+ [extracellular space] + D-lactate [extracellular space] ⇌ H+ [cytosol] + D-lactate [cytosol]. D-Lactate Transport via Proton Symport, no gene assigned. MetaNetX MNXR97838.
- Ethanol [extracellular space] + H+ [extracellular space] ⇌ Ethanol [cytosol] + H+ [cytosol]. ethanol reversible transport via proton symport, no gene assigned.
- ATP [cytosol] + Fe2+ [extracellular space] + H2O [cytosol] → ADP [cytosol] + Fe2+ [cytosol] + H+ [cytosol] + phosphate [cytosol]. iron (II) transport via ABC system, encoded by OGU_RS13625. MetaNetX MNXR2211.
- ATP [cytosol] + Fe3+ [extracellular space] + H2O [cytosol] → ADP [cytosol] + Fe3+ [cytosol] + H+ [cytosol] + phosphate [cytosol]. iron (III) transport via ABC system (EC 3.6.3.30), no gene assigned. MetaNetX MNXR2227.
- ATP [cytosol] + Ferrichrome [extracellular space] + H2O [cytosol] → ADP [cytosol] + Ferrichrome [cytosol] + H+ [cytosol] + phosphate [cytosol]. Ferrichrome transport via ABC module, encoded by OGU_RS15405 and OGU_RS15420 and OGU_RS15415. MetaNetX MNXR2233.
- Formate [extracellular space] + H+ [extracellular space] ⇌ Formate [cytosol] + H+ [cytosol]. formate transport in via proton symport, encoded by OGU_RS15520. MetaNetX MNXR2278.
- D-Fructose [extracellular space] + Phosphoenolpyruvate [cytosol] → D-Fructose 1-phosphate [cytosol] + Pyruvate [cytosol]. D-fructose transport via PEP:Pyr PTS, encoded by unknown gene and (OGU_RS09775 or OGU_RS10420 or OGU_RS17215) and (OGU_RS09775 or OGU_RS17220 or OGU_RS17215) and (OGU_RS17215 or OGU_RS09775) and OGU_RS16435. MetaNetX MNXR82881.
- D-Fructose [extracellular space] ⇌ D-Fructose [cytosol]. Transport of D-Fructose via Uniport, no gene assigned. MetaNetX MNXR99663.
- Fumarate [extracellular space] + H+ [extracellular space] ⇌ Fumarate [cytosol] + H+ [cytosol]. fumarate reversible transport via symport, encoded by OGU_RS12450. MetaNetX MNXR2345.
- galactitol [extracellular space] + Phosphoenolpyruvate [cytosol] → Galactitol 1-phosphate [cytosol] + Pyruvate [cytosol]. Galactitol transport via PEP:Pyr PTS, encoded by OGU_RS16435 and (OGU_RS16120 or OGU_RS12300) and (OGU_RS12295 or OGU_RS16125) and (OGU_RS16130 or OGU_RS12290) and unknown gene. MetaNetX MNXR2532.
- ATP [cytosol] + D-Galactose [extracellular space] + H2O [cytosol] → ADP [cytosol] + D-Galactose [cytosol] + H+ [cytosol] + phosphate [cytosol]. D-galactose transport via ABC system (EC 3.6.3.17), no gene assigned. MetaNetX MNXR50923.
- D-Galactose [extracellular space] ⇌ D-Galactose [cytosol]. Galactose Transport (Uniport), no gene assigned. MetaNetX MNXR100025.
- D-Galactose [extracellular space] + 2 H+ [extracellular space] → D-Galactose [cytosol] + 2 H+ [cytosol]. D-Galactose Transport via Proton Symport, encoded by OGU_RS14130.
- D-Glucosamine [extracellular space] + Phosphoenolpyruvate [cytosol] → D-Glucosamine 6-phosphate [cytosol] + Pyruvate [cytosol]. D-glucosamine transport via PEP:Pyr PTS, encoded by OGU_RS16435 and unknown gene. MetaNetX MNXR2545.
- ATP [cytosol] + gamma-butyrobetaine [extracellular space] + H2O [cytosol] → ADP [cytosol] + gamma-butyrobetaine [cytosol] + H+ [cytosol] + phosphate [cytosol]. gbbtn[c] ABC transport, encoded by OGU_RS13645 and OGU_RS13645 and OGU_RS13640. MetaNetX MNXR93926.
- ATP [cytosol] + D-glucose [extracellular space] + H2O [cytosol] → ADP [cytosol] + D-glucose [cytosol] + H+ [cytosol] + phosphate [cytosol]. D-glucose transport via ABC system (EC 3.6.3.17), encoded by (OGU_RS13010 and OGU_RS13005 and OGU_RS13000) or OGU_RS14510. MetaNetX MNXR93922.
- D-glucose [extracellular space] + Phosphoenolpyruvate [cytosol] → D-Glucose 6-phosphate [cytosol] + Pyruvate [cytosol]. D-glucose transport via PEP:Pyr PTS, encoded by unknown genes and OGU_RS16435 and unknown genes or (OGU_RS18690 and OGU_RS18690). MetaNetX MNXR93928.
- ATP [cytosol] + L-glutamine [extracellular space] + H2O [cytosol] → ADP [cytosol] + L-glutamine [cytosol] + H+ [cytosol] + phosphate [cytosol]. L-glutamine transport via ABC system (EC 3.6.3.21), encoded by unknown gene and OGU_RS09615 and OGU_RS11200. MetaNetX MNXR2704.
- ATP [cytosol] + Glycyl-L-asparagine [extracellular space] + H2O [cytosol] → ADP [cytosol] + Glycyl-L-asparagine [cytosol] + H+ [cytosol] + phosphate [cytosol]. Glycyl-L-asparagine transport via ABC system, encoded by (OGU_RS15355 or OGU_RS14455) or (OGU_RS14445 or OGU_RS15365) or (OGU_RS14450 or OGU_RS15350) or (OGU_RS15370 or OGU_RS14430 or OGU_RS19600). MetaNetX MNXR66738.
- ATP [cytosol] + Glycyl-L-aspartate [extracellular space] + H2O [cytosol] → ADP [cytosol] + Glycyl-L-aspartate [cytosol] + H+ [cytosol] + phosphate [cytosol]. Glycyl-L-aspartate transport via ABC system, encoded by (OGU_RS14455 or OGU_RS15355) or (OGU_RS15365 or OGU_RS14445) or (OGU_RS15350 or OGU_RS14450) or (OGU_RS19600 or OGU_RS15370 or OGU_RS14430). MetaNetX MNXR66732.
- ATP [cytosol] + glycine betaine [extracellular space] + H2O [cytosol] → ADP [cytosol] + glycine betaine [cytosol] + H+ [cytosol] + phosphate [cytosol]. Glycine betaine transport via ABC system, encoded by (OGU_RS13645 and OGU_RS13640 and OGU_RS13645) or OGU_RS11780 or OGU_RS11785 or OGU_RS13640. MetaNetX MNXR2744.
- ATP [cytosol] + Gly-Cys [extracellular space] + H2O [cytosol] → ADP [cytosol] + Gly-Cys [cytosol] + H+ [cytosol] + phosphate [cytosol]. Gly-Cys ABC transporter, encoded by (OGU_RS14455 or OGU_RS15355) or (OGU_RS14445 or OGU_RS15365) or (OGU_RS15350 or OGU_RS14450) or (OGU_RS19600 or OGU_RS15370 or OGU_RS14430). MetaNetX MNXR29608.
- Glycerol [cytosol] ⇌ Glycerol [extracellular space]. Glycerol Transport via Channel, encoded by OGU_RS15475 or OGU_RS18540. MetaNetX MNXR100343.
- ATP [cytosol] + Glycyl-L-glutamine [extracellular space] + H2O [cytosol] → ADP [cytosol] + Glycyl-L-glutamine [cytosol] + H+ [cytosol] + phosphate [cytosol]. Glycyl-L-glutamine transport via ABC system, encoded by (OGU_RS14455 or OGU_RS15355) or (OGU_RS14445 or OGU_RS15365) or (OGU_RS14450 or OGU_RS15350) or (OGU_RS15370 or OGU_RS14430 or OGU_RS19600). MetaNetX MNXR66739.
- ATP [cytosol] + Glycyl-L-glutamate [extracellular space] + H2O [cytosol] → ADP [cytosol] + Glycyl-L-glutamate [cytosol] + H+ [cytosol] + phosphate [cytosol]. Glycyl-L-glutamate transport via ABC system, encoded by (OGU_RS15355 or OGU_RS14455) or (OGU_RS15365 or OGU_RS14445) or (OGU_RS14450 or OGU_RS15350) or (OGU_RS15370 or OGU_RS14430 or OGU_RS19600). MetaNetX MNXR66729.
- Glycylleucine [extracellular space] + H+ [extracellular space] → Glycylleucine [cytosol] + H+ [cytosol]. Transport of Glycylleucine by the Apical Pept1 Amino Acid Transporters, encoded by (OGU_RS14455 or OGU_RS15355) or (OGU_RS15365 or OGU_RS14445) or (OGU_RS15350 or OGU_RS14450) or (OGU_RS19600 or OGU_RS15370 or OGU_RS14430). MetaNetX MNXR100350.
- ATP [cytosol] + Glycyl-L-methionine [extracellular space] + H2O [cytosol] → ADP [cytosol] + Glycyl-L-methionine [cytosol] + H+ [cytosol] + phosphate [cytosol]. Glycyl-L-methionine transport via ABC system, encoded by (OGU_RS14455 or OGU_RS15355) or (OGU_RS14445 or OGU_RS15365) or (OGU_RS15350 or OGU_RS14450) or (OGU_RS15370 or OGU_RS14430 or OGU_RS19600). MetaNetX MNXR66730.
- ATP [cytosol] + Glycylphenylalanine [extracellular space] + H2O [cytosol] → ADP [cytosol] + Glycylphenylalanine [cytosol] + H+ [cytosol] + phosphate [cytosol]. Glycyl-L-phenylalanine transport via ABC system, encoded by (OGU_RS14455 or OGU_RS15355) or (OGU_RS14445 or OGU_RS15365) or (OGU_RS15350 or OGU_RS14450) or (OGU_RS19600 or OGU_RS15370 or OGU_RS14430). MetaNetX MNXR29610.
- ATP [cytosol] + Glycylproline [extracellular space] + H2O [cytosol] → ADP [cytosol] + Glycylproline [cytosol] + H+ [cytosol] + phosphate [cytosol]. Glycyl-L-proline transport via ABC system, encoded by (OGU_RS14455 or OGU_RS15355) or (OGU_RS15365 or OGU_RS14445) or (OGU_RS15350 or OGU_RS14450) or (OGU_RS19600 or OGU_RS14430 or OGU_RS15370). MetaNetX MNXR27780.
- ATP [cytosol] + Glycyl-L-tyrosine [extracellular space] + H2O [cytosol] → ADP [cytosol] + Glycyl-L-tyrosine [cytosol] + H+ [cytosol] + phosphate [cytosol]. Glycyl-L-tyrosine transport via ABC system, encoded by (OGU_RS14455 or OGU_RS15355) or (OGU_RS14445 or OGU_RS15365) or (OGU_RS15350 or OGU_RS14450) or (OGU_RS14430 or OGU_RS15370 or OGU_RS19600). MetaNetX MNXR29611.
- Glycine [extracellular space] + H+ [extracellular space] ⇌ Glycine [cytosol] + H+ [cytosol]. Glycine Reversible Transport via Proton Symport, encoded by 1138891.3.161_7.peg or 1138891.3.1926_7.peg. MetaNetX MNXR100368.
- H2O [extracellular space] ⇌ H2O [cytosol]. H2O Transport via Diffusion, no gene assigned. MetaNetX MNXR98641.
- ATP [cytosol] + H2O [cytosol] + Protoheme [extracellular space] → ADP [cytosol] + H+ [cytosol] + Protoheme [cytosol] + phosphate [cytosol]. Heme transport via ABC system (EC 3.6.3.41), no gene assigned. MetaNetX MNXR76153.
- ATP [cytosol] + H2O [cytosol] + Hg2+ [cytosol] → ADP [cytosol] + H+ [cytosol] + Hg2+ [extracellular space] + phosphate [cytosol]. Mercury (Hg+2) ABC transporter, encoded by OGU_RS08545 or OGU_RS16295 or OGU_RS11365 or OGU_RS08360 or OGU_RS08540 or OGU_RS08515. MetaNetX MNXR2956.
- L-histidine [cytosol] ⇌ L-histidine [extracellular space]. Transport of L-Histidine by Y+ Transporter, encoded by 1138891.3.29_16.peg.
- 4-Amino-5-hydroxymethyl-2-methylpyrimidine [extracellular space] + ATP [cytosol] + H2O [cytosol] → 4-Amino-5-hydroxymethyl-2-methylpyrimidine [cytosol] + ADP [cytosol] + H+ [cytosol] + phosphate [cytosol]. Hydroxymethylpyrimidine transport via ABC, encoded by 1138891.3.938.peg.
- Hypoxanthine [extracellular space] ⇌ Hypoxanthine [cytosol]. Hypoxanthine Transport, encoded by OGU_RS16265 or OGU_RS18495. MetaNetX MNXR100749.
- H+ [extracellular space] + L-isoleucine [extracellular space] ⇌ H+ [cytosol] + L-isoleucine [cytosol]. L-isoleucine reversible transport via proton symport, encoded by OGU_RS08225 or OGU_RS15600. MetaNetX MNXR3095.
- L-isoleucine [extracellular space] + Sodium [extracellular space] → L-isoleucine [cytosol] + Sodium [cytosol]. Transport of L-Isoleucine  via Sodium Symport, encoded by 1138891.3.1924_27.peg. MetaNetX MNXR100823.
- H+ [extracellular space] + Lactulose [extracellular space] ⇌ H+ [cytosol] + Lactulose [cytosol]. Lactulose transport via proton symport, no gene assigned.
- Lactose [extracellular space] + Phosphoenolpyruvate [cytosol] → Lactose 6-phosphate [cytosol] + Pyruvate [cytosol]. Lactose transport via PEP:Pyr PTS (EC 2.8.3.1), encoded by OGU_RS15005. MetaNetX MNXR3198.
- H+ [extracellular space] + L-leucine [extracellular space] ⇌ H+ [cytosol] + L-leucine [cytosol]. L-leucine reversible transport via proton symport, encoded by OGU_RS08225 or OGU_RS15600. MetaNetX MNXR3223.
- L-leucine [extracellular space] + Sodium [extracellular space] → L-leucine [cytosol] + Sodium [cytosol]. Transport of L-Leucine via Sodium Symport, encoded by 1138891.3.1924_27.peg. MetaNetX MNXR101056.
- H+ [extracellular space] + L-lysine [extracellular space] ⇌ H+ [cytosol] + L-lysine [cytosol]. L-lysine reversible transport via proton symport, encoded by 1138891.3.1927_28.peg or 1138891.3.1928_23_24.peg or 1138891.3.1928_23_24.peg. MetaNetX MNXR3355.
- H+ [extracellular space] + L-lactate [extracellular space] ⇌ H+ [cytosol] + L-lactate [cytosol]. L-Lactate Reversible Transport via Proton Symport, no gene assigned. MetaNetX MNXR101277.
- ATP [cytosol] + H2O [cytosol] + Maltohexaose [extracellular space] → ADP [cytosol] + H+ [cytosol] + Maltohexaose [cytosol] + phosphate [cytosol]. maltohexaose transport via ABC system, encoded by (OGU_RS20075 or OGU_RS10520 or OGU_RS20080) or (OGU_RS14105 or OGU_RS10525) or OGU_RS10515. MetaNetX MNXR55687.
- ATP [cytosol] + H2O [cytosol] + maltotriose [extracellular space] → ADP [cytosol] + H+ [cytosol] + maltotriose [cytosol] + phosphate [cytosol]. Maltotriose transport via ABC system (EC 3.6.3), encoded by OGU_RS10515 and (OGU_RS10520 or OGU_RS20075 or OGU_RS20080) and unknown gene and (OGU_RS10525 or OGU_RS14105). MetaNetX MNXR55689.
- ATP [cytosol] + H2O [cytosol] + Maltose [extracellular space] → ADP [cytosol] + H+ [cytosol] + Maltose [cytosol] + phosphate [cytosol]. maltose transport via ABC system (EC 3.6.3.19), encoded by (OGU_RS13005 and OGU_RS13010 and OGU_RS13000) or OGU_RS14510 or (OGU_RS10515 and (OGU_RS14105 or OGU_RS10525) and (OGU_RS20080 or OGU_RS20075 or OGU_RS10520)). MetaNetX MNXR3403.
- Maltose [extracellular space] + Phosphoenolpyruvate [cytosol] → Maltose 6-phosphate [cytosol] + Pyruvate [cytosol]. maltose transport via PEP:Pyr PTS, encoded by OGU_RS18690 and unknown gene and OGU_RS18690 and OGU_RS16435. MetaNetX MNXR3404.
- ATP [cytosol] + H2O [cytosol] + mannotriose (beta-1,4) [extracellular space] → ADP [cytosol] + H+ [cytosol] + mannotriose (beta-1,4) [cytosol] + phosphate [cytosol]. mannotriose transport via ABC transporter, no gene assigned.
- ATP [cytosol] + H2O [cytosol] + D-Mannose [extracellular space] → ADP [cytosol] + H+ [cytosol] + D-Mannose [cytosol] + phosphate [cytosol]. mannose transport via ABC transporter, no gene assigned.
- D-Mannose [extracellular space] + Phosphoenolpyruvate [cytosol] → D-Mannose 6-phosphate [cytosol] + Pyruvate [cytosol]. D-mannose transport via PEP:Pyr PTS, encoded by (OGU_RS14560 or OGU_RS16975 or OGU_RS07345 or OGU_RS12420 or OGU_RS19525) or ((OGU_RS16985 or OGU_RS14545) and unknown gene and (OGU_RS16990 or OGU_RS14550 or OGU_RS07335 or OGU_RS19515 or OGU_RS16985) and OGU_RS16435 and (OGU_RS07340 or OGU_RS12425 or OGU_RS19520 or OGU_RS16980 or OGU_RS14555)). MetaNetX MNXR3429.
- ATP [cytosol] + H2O [cytosol] + L-methionyl-L-alanine [extracellular space] → ADP [cytosol] + H+ [cytosol] + L-methionyl-L-alanine [cytosol] + phosphate [cytosol]. L-methionyl-L-alanine transport via ABC system, encoded by (OGU_RS15355 or OGU_RS14455) or (OGU_RS14445 or OGU_RS15365) or (OGU_RS15350 or OGU_RS14450) or (OGU_RS19600 or OGU_RS15370 or OGU_RS14430). MetaNetX MNXR79907.
- ATP [cytosol] + H2O [cytosol] + D-Methionine [extracellular space] → ADP [cytosol] + H+ [cytosol] + D-Methionine [cytosol] + phosphate [cytosol]. D-methionine transport via ABC system, encoded by (OGU_RS07040 or OGU_RS06750) and (OGU_RS07045 or OGU_RS06755) and unknown gene. MetaNetX MNXR3489.
- ATP [cytosol] + H2O [cytosol] + L-Methionine Sulfoxide [extracellular space] → ADP [cytosol] + H+ [cytosol] + L-Methionine Sulfoxide [cytosol] + phosphate [cytosol]. L-methionine S-oxide transport via ABC system, encoded by unknown gene and (OGU_RS06750 or OGU_RS07040) and (OGU_RS06755 or OGU_RS07045). MetaNetX MNXR3496.
- ATP [cytosol] + H2O [cytosol] + L-methionine-R-sulfoxide [extracellular space] → ADP [cytosol] + H+ [cytosol] + L-methionine-R-sulfoxide [cytosol] + phosphate [cytosol]. L-methionine R-oxide transport via ABC system, encoded by (OGU_RS06750 or OGU_RS07040) and (OGU_RS07045 or OGU_RS06755) and unknown gene. MetaNetX MNXR27805.
- ATP [cytosol] + H2O [cytosol] + L-methionine [extracellular space] → ADP [cytosol] + H+ [cytosol] + L-methionine [cytosol] + phosphate [cytosol]. L-methionine transport via ABC system, encoded by 1138891.3.155_23.peg or 1138891.3.156_24.peg or 1138891.3.157_25.peg or 1138891.3.2342_23.peg or 1138891.3.96_23.peg or 1138891.3.97_24.peg or 1138891.3.98_25.peg. MetaNetX MNXR3503.
- Menaquinone 8 [cytosol] ⇌ Menaquinone 8 [extracellular space]. Menaquinone Secretion/ Uptake (Menaquinone 8), no gene assigned.
- D-Mannitol [extracellular space] + Phosphoenolpyruvate [cytosol] → D-Mannitol 1-phosphate [cytosol] + Pyruvate [cytosol]. mannitol transport via PEP:Pyr PTS, encoded by (OGU_RS14225 or OGU_RS14250) and (OGU_RS14250 or OGU_RS14225) and (OGU_RS18410 or OGU_RS14255 or OGU_RS14235) and OGU_RS16435 and unknown gene. MetaNetX MNXR38088.
- ATP [cytosol] + H2O [cytosol] + Mn2+ [extracellular space] → ADP [cytosol] + H+ [cytosol] + Mn2+ [cytosol] + phosphate [cytosol]. manganese transport via ABC system (EC 3.6.3.35), encoded by unknown gene and OGU_RS06430 and OGU_RS06435 and OGU_RS06440. MetaNetX MNXR19986.
- H+ [extracellular space] + Mn2+ [extracellular space] → H+ [cytosol] + Mn2+ [cytosol]. manganese transport in via proton symport, encoded by OGU_RS08145 or OGU_RS19310. MetaNetX MNXR69476.
- Menaquinone 7 [cytosol] → Menaquinone 7 [extracellular space]. Menaquinone 7 secretion, no gene assigned.
- ATP [cytosol] + H2O [cytosol] + Nicotinate [extracellular space] → ADP [cytosol] + H+ [cytosol] + Nicotinate [cytosol] + phosphate [cytosol]. Nicotinic acid transport in via ABC transporter, encoded by 1138891.3.1695.peg.
- H+ [extracellular space] + Sodium [cytosol] ⇌ H+ [cytosol] + Sodium [extracellular space]. Sodium Proton Antiporter (H:Na Is 1:1), encoded by (OGU_RS11985 or OGU_RS10435) or ((OGU_RS11985 or OGU_RS10435) and unknown gene). MetaNetX MNXR101803.
- Ammonium [extracellular space] ⇌ Ammonium [cytosol]. Transport of Ammonium ion (EC 3.2.1.18), no gene assigned. MetaNetX MNXR82602.
- O2 [extracellular space] → O2 [cytosol]. O2 transport in via diffusion, no gene assigned.
- ATP [cytosol] + H2O [cytosol] + Lead [cytosol] → ADP [cytosol] + H+ [cytosol] + Lead [extracellular space] + phosphate [cytosol]. Lead (Pb+2) ABC transporter, encoded by OGU_RS16295 or OGU_RS11365 or OGU_RS08545 or OGU_RS08540 or OGU_RS08360 or OGU_RS08515. MetaNetX MNXR94339.
- ATP [cytosol] + H2O [cytosol] + phosphate [extracellular space] → ADP [cytosol] + H+ [cytosol] + 2 phosphate [cytosol]. phosphate transport via ABC system (EC 3.6.3.27), encoded by (OGU_RS08030 or OGU_RS08620) and OGU_RS08040 and OGU_RS08035 and (OGU_RS08045 or OGU_RS08050). MetaNetX MNXR4293.
- ATP [cytosol] + H2O [cytosol] + (R)-Pantothenate [extracellular space] → ADP [cytosol] + H+ [cytosol] + phosphate [cytosol] + (R)-Pantothenate [cytosol]. Pantothenate transport via ECF transporter, encoded by 1138891.3.207.peg or 1138891.3.996.peg.
- ATP [cytosol] + H2O [cytosol] + L-proline [extracellular space] → ADP [cytosol] + H+ [cytosol] + phosphate [cytosol] + L-proline [cytosol]. L-proline transport via ABC system, encoded by OGU_RS11780 or OGU_RS11785. MetaNetX MNXR4453.
- ATP [cytosol] + H2O [cytosol] + Putrescine [extracellular space] → ADP [cytosol] + H+ [cytosol] + phosphate [cytosol] + Putrescine [cytosol]. Putrescine-ABC transport (EC 3.6.3.31), encoded by unknown gene and OGU_RS07305 and unknown genes and OGU_RS07320 and OGU_RS07315 and OGU_RS07310. MetaNetX MNXR29076.
- ATP [cytosol] + H2O [cytosol] + Ubiquinone-8 [extracellular space] → ADP [cytosol] + H+ [cytosol] + phosphate [cytosol] + Ubiquinone-8 [cytosol]. Ubiquinone-8 uptake via ABC transporter, no gene assigned.
- H+ [extracellular space] + Riboflavin [extracellular space] ⇌ H+ [cytosol] + Riboflavin [cytosol]. riboflavin transport in via proton symport reversible, encoded by OGU_RS12085. MetaNetX MNXR4624.
- ATP [cytosol] + H2O [cytosol] + Riboflavin [extracellular space] → ADP [cytosol] + H+ [cytosol] + phosphate [cytosol] + Riboflavin [cytosol]. Riboflavin Transport (ATP Dependent), encoded by 1138891.3.1236.peg. MetaNetX MNXR104031.
- Phosphoenolpyruvate [cytosol] + Salicin [extracellular space] → Pyruvate [cytosol] + Salicin 6-phosphate [cytosol]. salicin transport via PEP:Pyr PTS, encoded by unknown gene and (OGU_RS17445 or OGU_RS08170 or OGU_RS06950 or OGU_RS06830) and (OGU_RS06950 or OGU_RS06830 or OGU_RS08170 or OGU_RS17445) and (OGU_RS17445 or OGU_RS08170 or OGU_RS06830 or OGU_RS06950) and OGU_RS16435. MetaNetX MNXR55898.
- Phosphoenolpyruvate [cytosol] + D-glucitol [extracellular space] → Pyruvate [cytosol] + D-Sorbitol 6-phosphate [cytosol]. D sorbitol transport via PEPPyr PTS, encoded by OGU_RS14175 and unknown gene and OGU_RS16435 and unknown genes. MetaNetX MNXR4785.
- H+ [extracellular space] + L-serine [extracellular space] ⇌ H+ [cytosol] + L-serine [cytosol]. L-serine reversible transport via proton symport, encoded by OGU_RS15610. MetaNetX MNXR104352.
- ATP [cytosol] + H2O [cytosol] + Siroheme [extracellular space] → ADP [cytosol] + H+ [cytosol] + phosphate [cytosol] + Siroheme [cytosol]. Siroheme transport via ABC system, no gene assigned.
- H+ [extracellular space] + sulfate [extracellular space] ⇌ H+ [cytosol] + sulfate [cytosol]. sulfate transport in via proton symport, encoded by OGU_RS17020. MetaNetX MNXR4870.
- ATP [cytosol] + H2O [cytosol] + Spermidine [extracellular space] → ADP [cytosol] + H+ [cytosol] + phosphate [cytosol] + Spermidine [cytosol]. spermidine transport via ABC system (EC 3.6.3.31), encoded by unknown genes and OGU_RS07305 and OGU_RS07310 and unknown gene and OGU_RS07315 and OGU_RS07320. MetaNetX MNXR29075.
- H+ [extracellular space] + Succinate [extracellular space] ⇌ H+ [cytosol] + Succinate [cytosol]. succinate transport via proton symport, no gene assigned. MetaNetX MNXR4949.
- Phosphoenolpyruvate [cytosol] + Sucrose [extracellular space] → Pyruvate [cytosol] + Sucrose 6-phosphate [cytosol]. sucrose transport via PEP:Pyr PTS (EC 2.7.1.69), encoded by unknown gene and OGU_RS16435 and OGU_RS07105 and OGU_RS07105. MetaNetX MNXR4963.
- ATP [cytosol] + H2O [cytosol] + Thiamin [extracellular space] → ADP [cytosol] + H+ [cytosol] + phosphate [cytosol] + Thiamin [cytosol]. thiamine transport via ABC system, encoded by 1138891.3.1168_25.peg or 1138891.3.1169_23.peg or 1138891.3.1170_24.peg. MetaNetX MNXR5051.
- H+ [extracellular space] + L-threonine [extracellular space] ⇌ H+ [cytosol] + L-threonine [cytosol]. L-threonine reversible transport via proton symport, no gene assigned. MetaNetX MNXR5067.
- Phosphoenolpyruvate [cytosol] + Trehalose [extracellular space] → Pyruvate [cytosol] + alpha,alpha-Trehalose 6-phosphate [cytosol]. trehalose transport via PEP:Pyr PTS (EC 2.7.1.69), encoded by OGU_RS16435 and OGU_RS15560 and OGU_RS15560 and unknown gene. MetaNetX MNXR5126.
- H+ [extracellular space] + L-tryptophan [extracellular space] ⇌ H+ [cytosol] + L-tryptophan [cytosol]. L-tryptophan reversible transport via proton symport, no gene assigned. MetaNetX MNXR5145.
- H+ [extracellular space] + Tyramine [extracellular space] ⇌ H+ [cytosol] + Tyramine [cytosol]. Tyramine transport in via proton symport reversible, no gene assigned.
- H+ [extracellular space] + L-tyrosine [extracellular space] ⇌ H+ [cytosol] + L-tyrosine [cytosol]. L-tyrosine reversible transport via proton symport, encoded by 1138891.3.2563.peg. MetaNetX MNXR5180.
- H+ [extracellular space] + uracil [extracellular space] → H+ [cytosol] + uracil [cytosol]. uracil transport in via proton symport, encoded by OGU_RS10895.
- H+ [extracellular space] + L-valine [extracellular space] ⇌ H+ [cytosol] + L-valine [cytosol]. L-valine reversible transport via proton symport, encoded by OGU_RS08225 or OGU_RS15600. MetaNetX MNXR5323.
- Sodium [extracellular space] + L-valine [extracellular space] → Sodium [cytosol] + L-valine [cytosol]. L-Valine Transport in via Sodium Symport, encoded by 1138891.3.1924_27.peg. MetaNetX MNXR105189.
- H+ [extracellular space] + Xanthine [extracellular space] → H+ [cytosol] + Xanthine [cytosol]. xanthine transport in via proton symport, encoded by 1138891.3.1140.peg.
- aldehydo-D-xylose [extracellular space] ⇌ aldehydo-D-xylose [cytosol]. D-Xylose Reversible Transport, encoded by OGU_RS14130. MetaNetX MNXR105270.
- ATP [cytosol] + H2O [cytosol] + Zinc [extracellular space] → ADP [cytosol] + H+ [cytosol] + phosphate [cytosol] + Zinc [cytosol]. zinc transport via ABC system (EC 3.6.3.5), encoded by OGU_RS18120 and OGU_RS18110 and OGU_RS18115. MetaNetX MNXR5385.
- Chloride [extracellular space] ⇌ Chloride [cytosol]. Major Facilitator(MFS) TCDB:2.A.1.14.6, encoded by OGU_RS08445. MetaNetX MNXR1218.
- 7-Aminoclonazepam [extracellular space] ⇌ 7-Aminoclonazepam [cytosol]. 7-Aminoclonazepam transport, reversible, hypothetical reaction, no gene assigned.
- 7-Amino Nitrozepam [extracellular space] ⇌ 7-Amino Nitrozepam [cytosol]. 7-Amino Nitrozepam transport, reversible, hypothetical reaction, no gene assigned.
- Chloramphenicol [extracellular space] ⇌ Chloramphenicol [cytosol]. Chloramphenicol transport, reversible, hypothetical reaction, no gene assigned.
- Clonazepam [extracellular space] ⇌ Clonazepam [cytosol]. Clonazepam transport, reversible, hypothetical reaction, no gene assigned.
- 1,4-Dihydroxy-2-naphthoate [extracellular space] ⇌ 1,4-Dihydroxy-2-naphthoate [cytosol]. Transport of 1,4-Dihydroxy-2-naphthoate, hypothetical reaction, no gene assigned.
- Nitrosochloramphenicol [extracellular space] ⇌ Nitrosochloramphenicol [cytosol]. Nitrosochloramphenicol transport, reversible, hypothetical reaction, no gene assigned.
- Nitrazepam, Benzalin, Neozepam [extracellular space] ⇌ Nitrazepam, Benzalin, Neozepam [cytosol]. Nitrazepam transport, reversible, hypothetical reaction, no gene assigned.
- ATP [cytosol] + Cu2+ [extracellular space] + H2O [cytosol] → ADP [cytosol] + Cu2+ [cytosol] + H+ [cytosol] + phosphate [cytosol]. Copper transport via ABC system (EC 3.6.3.4), encoded by OGU_RS08515 or OGU_RS08360 or OGU_RS08540 or OGU_RS16295 or OGU_RS08545 or OGU_RS11365. MetaNetX MNXR19990.
- ATP [cytosol] + Cu2+ [cytosol] + H2O [cytosol] → ADP [cytosol] + Cu2+ [extracellular space] + H+ [cytosol] + phosphate [cytosol]. Copper export via ATPase (EC 3.6.3, 3.6.3.4), encoded by OGU_RS08540 or OGU_RS08360 or OGU_RS08515 or OGU_RS11365 or OGU_RS16295 or OGU_RS08545. MetaNetX MNXR19990.
- ATP [cytosol] + Folate [cytosol] + H2O [cytosol] → ADP [cytosol] + Folate [extracellular space] + H+ [cytosol] + phosphate [cytosol]. Folate Transport by ABCa11, encoded by 1138891.3.1203_25.peg or 1138891.3.1698_25.peg or 1138891.3.1853_27.peg or 1138891.3.1854_27.peg or 1138891.3.1855_26.peg.
- Folate [extracellular space] + H+ [extracellular space] ⇌ Folate [cytosol] + H+ [cytosol]. Folate Transport via Proton Symport, no gene assigned. MetaNetX MNXR99612.
- potassium [extracellular space] ⇌ potassium [cytosol]. potassium transport via uniport reversible (facilitated diffusion), no gene assigned. MetaNetX MNXR3189.
- H+ [extracellular space] + potassium [cytosol] → H+ [cytosol] + potassium [extracellular space]. potassium proton antiporter irreversible, encoded by OGU_RS07725 or OGU_RS16550.
- ATP [cytosol] + H2O [cytosol] + magnesium [extracellular space] → ADP [cytosol] + H+ [cytosol] + magnesium [cytosol] + phosphate [cytosol]. magnesium transport via ABC system (EC 3.6.3.2), no gene assigned. MetaNetX MNXR3513.
- magnesium [cytosol] ⇌ magnesium [extracellular space]. magnesium transport in/out via permease (no H+), encoded by OGU_RS16905. MetaNetX MNXR3516.
- ATP [cytosol] + H2O [cytosol] + D-ribose [cytosol] → ADP [cytosol] + H+ [cytosol] + phosphate [cytosol] + D-ribose [extracellular space]. D-ribose transport out via ABC system, encoded by unknown genes and OGU_RS18850. MetaNetX MNXR69860.
- ATP [cytosol] + H2O [cytosol] + D-ribose [extracellular space] → ADP [cytosol] + H+ [cytosol] + phosphate [cytosol] + D-ribose [cytosol]. D-ribose transport via ABC system (EC 3.6.3.17), encoded by unknown genes and OGU_RS18850 and unknown gene. MetaNetX MNXR69860.